Pathway: Biosynthesis of cofactors - Myxococcus sp. SDU36
KEGG pathway myk01240
Organism: Myxococcus sp. SDU36 (Prokaryotes > Bacteria > Myxococcota > Myxococcus)
Derived from the reference map by orthology, which does not show that the pathway is active here.
Only part of this genome's gene assignments is listed here.
Class: Pathway map

## Adenine ribonucleotide biosynthesis, IMP => ADP,ATP (module M00049, complete in this genome)
(1) IMP => N6-(1,2-Dicarboxyethyl)-AMP. Reaction R01135.
(2) N6-(1,2-Dicarboxyethyl)-AMP => AMP. N6-(1,2-Dicarboxyethyl)-AMP <=> Fumarate + AMP (R01083, EC 4.3.2.2). Catalysed by adenylosuccinate lyase: purB (KGD87_36625).
(3) AMP => ADP. Reaction R00127 or R00333.
(4) ADP => ATP. ATP + NDP <=> ADP + Nucleoside triphosphate (R00331, EC 2.7.4.6). Catalysed by nucleoside-diphosphate kinase: ndk (KGD87_06865).

## Heme biosynthesis, plants and bacteria, glutamate => heme (module M00121, partly present)
(1) L-Glutamate => L-Glutamyl-tRNA(Glu). tRNA(Glu) + L-Glutamate + ATP <=> L-Glutamyl-tRNA(Glu) + Diphosphate + AMP (R05578, EC 6.1.1.17). Catalysed by glutamyl-tRNA synthetase: gltX (KGD87_02490), gluQRS (KGD87_33000).
(2) L-Glutamyl-tRNA(Glu) => (S)-4-Amino-5-oxopentanoate. L-Glutamyl-tRNA(Glu) + NADPH + H+ <=> (S)-4-Amino-5-oxopentanoate + tRNA(Glu) + NADP+ (R04109, EC 1.2.1.70). Catalysed by glutamyl-tRNA reductase: hemA (KGD87_02380).
(3) (S)-4-Amino-5-oxopentanoate => 5-Aminolevulinate. Reaction R02272.
(4) 5-Aminolevulinate => Porphobilinogen. 2 5-Aminolevulinate <=> Porphobilinogen + 2 H2O (R00036, EC 4.2.1.24). Catalysed by porphobilinogen synthase: hemB (KGD87_09695).
(5) Porphobilinogen => Hydroxymethylbilane. 4 Porphobilinogen + H2O <=> Hydroxymethylbilane + 4 Ammonia (R00084, EC 2.5.1.61). Catalysed by hydroxymethylbilane synthase: hemC (KGD87_02385).
(6) Hydroxymethylbilane => Uroporphyrinogen III. Reaction R03165.
(7) Uroporphyrinogen III => Coproporphyrinogen III. Uroporphyrinogen III <=> Coproporphyrinogen III + 4 CO2 (R03197, EC 4.1.1.37). Catalysed by uroporphyrinogen decarboxylase: hemE (KGD87_16355).
(8) Coproporphyrinogen III => Protoporphyrinogen IX. Coproporphyrinogen III + Oxygen <=> Protoporphyrinogen IX + 2 CO2 + 2 H2O (R03220, EC 1.3.3.3). Catalysed by coproporphyrinogen III oxidase: hemF (KGD87_22700).
(9) Protoporphyrinogen IX => Protoporphyrin. Reaction R03222 or R09489 or R12605.
(10) Protoporphyrin => Heme. Reaction R00310.

## Pyridoxal phosphate biosynthesis, erythrose-4P => pyridoxal-P (module M00124, partly present)
(1) D-Erythrose 4-phosphate <=> 4-Phospho-D-erythronate. Reaction R01825.
(2) 4-Phospho-D-erythronate <=> 2-Oxo-3-hydroxy-4-phosphobutanoate. Reaction R04210.
(3) 2-Oxo-3-hydroxy-4-phosphobutanoate <=> O-Phospho-4-hydroxy-L-threonine. O-Phospho-4-hydroxy-L-threonine + 2-Oxoglutarate <=> 2-Oxo-3-hydroxy-4-phosphobutanoate + L-Glutamate (R05085, EC 2.6.1.52). Catalysed by phosphoserine aminotransferase: serC (KGD87_14295).
(4) O-Phospho-4-hydroxy-L-threonine => 2-Amino-3-oxo-4-phosphonooxybutyrate. O-Phospho-4-hydroxy-L-threonine + NAD+ <=> 2-Amino-3-oxo-4-phosphonooxybutyrate + NADH + H+ (R05681, EC 1.1.1.262). Catalysed by 4-hydroxythreonine-4-phosphate dehydrogenase: pdxA (KGD87_28990).
(5) 2-Amino-3-oxo-4-phosphonooxybutyrate => 3-Amino-2-oxopropyl phosphate. 2-Amino-3-oxo-4-phosphonooxybutyrate <=> 3-Amino-2-oxopropyl phosphate + CO2 (R07406, EC 1.1.1.262). Catalysed by 4-hydroxythreonine-4-phosphate dehydrogenase: pdxA.
(6) 3-Amino-2-oxopropyl phosphate => Pyridoxine phosphate. Reaction R05838.
(7) Pyridoxine phosphate => Pyridoxal phosphate. Pyridoxine phosphate + Oxygen <=> Hydrogen peroxide + Pyridoxal phosphate (R00278, EC 1.4.3.5). Catalysed by pyridoxamine 5'-phosphate oxidase: pdxH (KGD87_33060).

## Pyrimidine ribonucleotide biosynthesis, UMP => UDP/UTP,CDP/CTP (module M00052, partly present)
(1) UMP <=> UDP. ATP + UMP <=> ADP + UDP (R00158, EC 2.7.4.22). Catalysed by uridylate kinase: pyrH (KGD87_16195).
(2) UDP <=> UTP. ATP + UDP <=> ADP + UTP (R00156, EC 2.7.4.6). Catalysed by nucleoside-diphosphate kinase: ndk.
(3) UTP => CTP. Reaction R00571 or R00573.
(4) CTP <=> CDP. ATP + CDP <=> ADP + CTP (R00570, EC 2.7.4.6). Catalysed by nucleoside-diphosphate kinase: ndk.

## NAD biosynthesis, aspartate => quinolinate => NAD (module M00115, partly present)
(1) L-Aspartate => Iminoaspartate. Reaction R00481 or R07410 or R07407.
(2) Iminoaspartate => Quinolinate. Quinolinate + 2 H2O + Orthophosphate <=> Iminoaspartate + Glycerone phosphate (R04292, EC 2.5.1.72). Catalysed by quinolinate synthase: nadA (KGD87_02105).
(3) Quinolinate => Nicotinate D-ribonucleotide. Reaction R03348.
(4) Nicotinate D-ribonucleotide => Deamino-NAD+. ATP + Nicotinate D-ribonucleotide <=> Diphosphate + Deamino-NAD+ (R03005, EC 2.7.7.18). Catalysed by nicotinate-nucleotide adenylyltransferase: nadD (KGD87_10065).
(5) Deamino-NAD+ => NAD+. ATP + Deamino-NAD+ + L-Glutamine + H2O <=> AMP + Diphosphate + NAD+ + L-Glutamate (R00257, EC 6.3.5.1). Catalysed by NAD+ synthase (glutamine-hydrolysing): nadE (KGD87_23230).

## Biotin biosynthesis, pimeloyl-ACP/CoA => biotin (module M00123, partly present)
(1) Pimeloyl-[acyl-carrier protein] => 8-Amino-7-oxononanoate. Reaction R10124.
(2) New starting compound: Pimeloyl-CoA => 8-Amino-7-oxononanoate. Reaction R03210.
(3) 8-Amino-7-oxononanoate => 7,8-Diaminononanoate. S-Adenosyl-L-methionine + 8-Amino-7-oxononanoate <=> S-Adenosyl-4-methylthio-2-oxobutanoate + 7,8-Diaminononanoate (R03231, EC 2.6.1.62). Catalysed by adenosylmethionine---8-amino-7-oxononanoate aminotransferase: bioA (KGD87_28200).
(4) 7,8-Diaminononanoate => Dethiobiotin. ATP + 7,8-Diaminononanoate + CO2 <=> ADP + Orthophosphate + Dethiobiotin (R03182, EC 6.3.3.3). Catalysed by dethiobiotin synthetase: bioD (KGD87_32945).
(5) Dethiobiotin => Biotin. Dethiobiotin + Sulfur donor + 2 S-Adenosyl-L-methionine + 2 e- + 2 H+ <=> Biotin + 2 L-Methionine + 2 5'-Deoxyadenosine (R01078, EC 2.8.1.6). Catalysed by biotin synthase: bioB (KGD87_32935).

## Molybdenum cofactor biosynthesis, GTP => molybdenum cofactor (module M00880, partly present)
(1) GTP => (8S)-3',8-Cyclo-7,8-dihydroguanosine 5'-triphosphate. GTP + S-Adenosyl-L-methionine + Reduced acceptor <=> (8S)-3',8-Cyclo-7,8-dihydroguanosine 5'-triphosphate + 5'-Deoxyadenosine + L-Methionine + Acceptor (R09394, EC 4.1.99.22). Catalysed by GTP 3',8-cyclase: moaA (KGD87_10295).
(2) (8S)-3',8-Cyclo-7,8-dihydroguanosine 5'-triphosphate => Precursor Z. (8S)-3',8-Cyclo-7,8-dihydroguanosine 5'-triphosphate + H2O <=> Precursor Z + Diphosphate (R11372, EC 4.6.1.17). Catalysed by cyclic pyranopterin monophosphate synthase: moaC (KGD87_35990).
(3) Precursor Z => Molybdopterin. Precursor Z + 2 Thiocarboxy-[sulfur-carrier protein] <=> Molybdopterin + 2 Sulfur-carrier protein (R09395, EC 2.8.1.12). Catalysed by MoaE-MoaD fusion protein: moaD (KGD87_01915).
(4) Molybdopterin => Adenylated molybdopterin. Reaction R09726.
(5) Adenylated molybdopterin => Molybdoenzyme molybdenum cofactor. Reaction R09735.

## Further reactions
Uroporphyrinogen III => Precorrin 2. 2 S-Adenosyl-L-methionine + Uroporphyrinogen III <=> 2 S-Adenosyl-L-homocysteine + Precorrin 2 (R03194, EC 2.1.1.107). Catalysed by uroporphyrin-III C-methyltransferase: cobA (KGD87_00815).
2-Succinylbenzoate => 2-Succinylbenzoyl-CoA. ATP + 2-Succinylbenzoate + CoA <=> AMP + Diphosphate + 2-Succinylbenzoyl-CoA (R04030, EC 6.2.1.26). Catalysed by o-succinylbenzoate---CoA ligase: menE (KGD87_06805).
GTP => 2,5-Diamino-6-(5-phospho-D-ribosylamino)pyrimidin-4(3H)-one. GTP + 4 H2O <=> Formate + 2,5-Diamino-6-(5-phospho-D-ribosylamino)pyrimidin-4(3H)-one + 2 Orthophosphate (R00425, EC 3.5.4.25). Catalysed by GTP cyclohydrolase II: ribA (KGD87_10195); 3,4-dihydroxy 2-butanone 4-phosphate synthase / GTP cyclohydrolase II: ribB (KGD87_06185).
D-Ribulose 5-phosphate => L-3,4-Dihydroxybutan-2-one 4-phosphate. D-Ribulose 5-phosphate <=> L-3,4-Dihydroxybutan-2-one 4-phosphate + Formate (R07281, EC 4.1.99.12). Catalysed by 3,4-dihydroxy 2-butanone 4-phosphate synthase / GTP cyclohydrolase II: ribB.
5-Amino-6-(1-D-ribitylamino)uracil + L-3,4-Dihydroxybutan-2-one 4-phosphate => 6,7-Dimethyl-8-(D-ribityl)lumazine. 5-Amino-6-(1-D-ribitylamino)uracil + L-3,4-Dihydroxybutan-2-one 4-phosphate <=> 6,7-Dimethyl-8-(D-ribityl)lumazine + 2 H2O + Orthophosphate (R04457, EC 2.5.1.78). Catalysed by 6,7-dimethyl-8-ribityllumazine synthase: ribH (KGD87_13120).
Thiamin monophosphate => Thiamin diphosphate. ATP + Thiamin monophosphate <=> ADP + Thiamin diphosphate (R00617, EC 2.7.4.16). Catalysed by thiamine-monophosphate kinase: thiL (KGD87_22385).
3-Hydroxyanthranilate => 2-Amino-3-carboxymuconate semialdehyde. 3-Hydroxyanthranilate + Oxygen <=> 2-Amino-3-carboxymuconate semialdehyde (R02665, EC 1.13.11.6). Catalysed by 3-hydroxyanthranilate 3,4-dioxygenase: nbaC (KGD87_31360).
Pantetheine 4'-phosphate => Dephospho-CoA. ATP + Pantetheine 4'-phosphate <=> Diphosphate + Dephospho-CoA (R03035, EC 2.7.7.3). Catalysed by pantetheine-phosphate adenylyltransferase: coaD (KGD87_06060), coaD (KGD87_16280).
L-Glutamine => Carbamoyl phosphate. 2 ATP + L-Glutamine + HCO3- + H2O <=> 2 ADP + Orthophosphate + L-Glutamate + Carbamoyl phosphate (R00575, EC 6.3.5.5). Catalysed by carbamoyl-phosphate synthase large subunit: carB (KGD87_06075); carbamoyl-phosphate synthase small subunit: carA (KGD87_06710).
Orotate + 5-Phospho-alpha-D-ribose 1-diphosphate => Orotidine 5'-phosphate. Orotidine 5'-phosphate + Diphosphate <=> Orotate + 5-Phospho-alpha-D-ribose 1-diphosphate (R01870, EC 2.4.2.10). Catalysed by orotate phosphoribosyltransferase: pyrE (KGD87_12455).
Orotidine 5'-phosphate => UMP. Orotidine 5'-phosphate <=> UMP + CO2 (R00965, EC 4.1.1.23). Catalysed by orotidine-5'-phosphate decarboxylase: pyrF (KGD87_18745).
(R)-Pantoate + beta-Alanine => Pantothenate. ATP + (R)-Pantoate + beta-Alanine <=> AMP + Diphosphate + Pantothenate (R02473, EC 6.3.2.1). Catalysed by pantoate--beta-alanine ligase: panC (KGD87_36510).
Pantothenate => D-4'-Phosphopantothenate. ATP + Pantothenate <=> ADP + D-4'-Phosphopantothenate (R03018, EC 2.7.1.33). Catalysed by type I pantothenate kinase: coaA (KGD87_00750).
8-Amino-7-(carboxyamino)nonanoate => Dethiobiotin. 8-Amino-7-(carboxyamino)nonanoate + ATP <=> Dethiobiotin + ADP + Orthophosphate (R12934, EC 6.3.3.3). Catalysed by dethiobiotin synthetase: bioD.
5,10-Methylenetetrahydrofolate <=> 5,10-Methenyltetrahydrofolate. 5,10-Methylenetetrahydrofolate + NADP+ <=> 5,10-Methenyltetrahydrofolate + NADPH (R01220, EC 1.5.1.5). Catalysed by methylenetetrahydrofolate dehydrogenase (NADP+) / methenyltetrahydrofolate cyclohydrolase: folD (KGD87_00250), folD (KGD87_04280).
5,10-Methenyltetrahydrofolate <=> 10-Formyltetrahydrofolate. 5,10-Methenyltetrahydrofolate + H2O <=> 10-Formyltetrahydrofolate + H+ (R01655, EC 3.5.4.9). Catalysed by methylenetetrahydrofolate dehydrogenase (NADP+) / methenyltetrahydrofolate cyclohydrolase: folD.
gamma-L-Glutamyl-L-cysteine => Glutathione. ATP + gamma-L-Glutamyl-L-cysteine + Glycine <=> ADP + Orthophosphate + Glutathione (R00497, EC 6.3.2.3). Catalysed by glutathione synthase: gshB (KGD87_26580).
Heme => Heme O. Heme + H2O + trans,trans-Farnesyl diphosphate <=> Heme O + Diphosphate (R07411, EC 2.5.1.141). Catalysed by heme o synthase: cyoE (KGD87_15990).
7,8-Dihydroneopterin 3'-triphosphate => 6-Pyruvoyltetrahydropterin. 7,8-Dihydroneopterin 3'-triphosphate <=> 6-Pyruvoyltetrahydropterin + Triphosphate (R04286, EC 4.2.3.12). Catalysed by 6-pyruvoyltetrahydropterin/6-carboxytetrahydropterin synthase: queD (KGD87_23330).
Enzyme N6-(dihydrolipoyl)lysine <=> Enzyme N6-(lipoyl)lysine. Enzyme N6-(dihydrolipoyl)lysine + NAD+ <=> Enzyme N6-(lipoyl)lysine + NADH + H+ (R07618, EC 1.8.1.4). Catalysed by dihydrolipoyl dehydrogenase: lpdA (KGD87_10225).
L-Methionine => S-Adenosyl-L-methionine. Orthophosphate + Diphosphate + S-Adenosyl-L-methionine <=> ATP + L-Methionine + H2O (R00177, EC 2.5.1.6). Catalysed by S-adenosylmethionine synthetase: metK (KGD87_21455).

## Other genes on the map
folK (KGD87_18840): 2-amino-4-hydroxy-6-hydroxymethyldihydropteridine diphosphokinase [K00950; EC 2.7.6.3]

## Modules complete in this genome
Adenine ribonucleotide biosynthesis, IMP => ADP,ATP (M00049)
